Purine metabolism in Oribacterium sinus (metagenomic species pangenome msp_0446c)
Subsystem of Gut microbiome atlas model msp_0446c, a genome-scale metabolic model of Oribacterium sinus (metagenomic species pangenome msp_0446c). It holds 60 reactions.
The model file names no subsystems; reactions are grouped by the subsystem or pathway that their identifiers have in BiGG, VMH, KEGG or MetaCyc, so a group may be only a fragment of its pathway.

1. ATP phosphohydrolase (protein-secreting), EC 3.6.1.3, 3.6.1.5, 3.6.1.8, 3.6.1.15, 3.6.3.1, 3.6.3.2, 3.6.3.3, 3.6.3.4, 3.6.3.5, 3.6.3.6, 3.6.3.7, 3.6.3.8, 3.6.3.9, 3.6.3.10, 3.6.3.11, 3.6.3.12, 3.6.3.14, 3.6.3.15, 3.6.3.16, 3.6.3.17, 3.6.3.18, 3.6.3.19, 3.6.3.20, 3.6.3.21, 3.6.3.22, 3.6.3.23, 3.6.3.24, 3.6.3.25, 3.6.3.26, 3.6.3.27, 3.6.3.28, 3.6.3.29, 3.6.3.30, 3.6.3.31, 3.6.3.32, 3.6.3.33, 3.6.3.34, 3.6.3.35, 3.6.3.36, 3.6.3.37, 3.6.3.38, 3.6.3.39, 3.6.3.40, 3.6.3.41, 3.6.3.42, 3.6.3.43, 3.6.3.44, 3.6.3.46, 3.6.3.47, 3.6.3.48, 3.6.3.49, 3.6.3.50, 3.6.3.51, 3.6.3.52, 3.6.3.53, 3.6.4.1, 3.6.4.2, 3.6.4.3, 3.6.4.4, 3.6.4.5, 3.6.4.6, 3.6.4.7, 3.6.4.8, 3.6.4.9, 3.6.4.10, 3.6.4.11, 3.6.1.-
   H2O + ATP → ADP + Phosphate + H+  (cytosol)

2. ATP pyrophosphate-lyase (cyclizing), EC 4.6.1.1
   ATP → PPi + cAMP  (cytosol)

3. ATP:AMP phosphotransferase, EC 2.7.4.3
   ATP + AMP ⇌ 2 ADP  (cytosol)

4. ATP:carbamate phosphotransferase, EC 2.7.2.2
   ATP + CO2 + NH3 ⇌ ADP + H+ + Carbamoylphosphate  (cytosol)

5. AMP phosphoribohydrolase, EC 3.2.2.4
   H2O + AMP ⇌ ribose-5-phosphate + Adenine  (cytosol)

6. AMP:pyrophosphate phosphoribosyltransferase, EC 2.4.2.7, 2.4.2.8
   PRPP + Adenine → PPi + AMP  (cytosol)

7. Adenine aminohydrolase, EC 3.5.4.2
   H2O + H+ + Adenine → NH3 + HYXN  (cytosol)

8. IMP:pyrophosphate phosphoribosyltransferase, EC 2.4.2.8
   PRPP + HYXN → PPi + IMP  (cytosol)

9. Inosine 5'-monophosphate phosphohydrolase, EC 3.1.3.5, 3.1.3.5
   H2O + IMP → Phosphate + H+ + Inosine  (cytosol)

10. Inosine ribohydrolase, EC 3.2.2.1, 3.2.2.2, 3.2.2.8
   H2O + Inosine ⇌ D-Ribose + HYXN  (cytosol)

11. Adenosine ribohydrolase, EC 3.2.2.1, 3.2.2.7, 3.2.2.8
   H2O + Adenosine ⇌ D-Ribose + Adenine  (cytosol)

12. Guanosine ribohydrolase, EC 3.2.2.1, 3.2.2.8
   H2O + Guanosine ⇌ D-Ribose + Guanine  (cytosol)

13. Xanthosine ribohydrolase, EC 3.2.2.1, 3.2.2.8
   H2O + Xanthosine ⇌ D-Ribose + XAN  (cytosol)

14. Xanthine:NAD+ oxidoreductase, EC 1.17.1.4, 1.1.1.204
   H2O + NAD + HYXN ⇌ NADH + H+ + XAN  (cytosol)

15. xanthine:NAD+ oxidoreductase, EC 1.17.1.4, 1.1.1.204
   H2O + NAD + XAN → NADH + H+ + Urate  (cytosol)

16. XMP:pyrophosphate phosphoribosyltransferase, EC 2.4.2.22, 2.4.2.8
   PRPP + XAN → PPi + XMP  (cytosol)

17. IMP:NAD+ oxidoreductase, EC 1.1.1.205
   H2O + NAD + IMP ⇌ NADH + H+ + XMP  (cytosol)

18. Xanthosine-5'-phosphate:ammonia ligase (AMP-forming), EC 6.3.4.1, 6.3.5.2
   ATP + NH3 + XMP ⇌ PPi + AMP + H+ + GMP  (cytosol)

19. ATP:(d)GMP phosphotransferase, EC 2.7.4.8
   ATP + GMP ⇌ ADP + GDP  (cytosol)

20. Guanosine 5'-monophosphate phosphohydrolase, EC 3.1.3.5, 3.1.3.5
   H2O + GMP → Phosphate + H+ + Guanosine  (cytosol)

21. guanosine:orthophosphate ribosyltransferase, EC 2.4.2.1, 2.4.2.15
   Phosphate + H+ + Guanosine ⇌ Guanine + Ribose 1-phosphate  (cytosol)

22. GMP:pyrophosphate phosphoribosyltransferase, EC 2.4.2.7, 2.4.2.8, 2.4.2.22
   PRPP + Guanine → PPi + GMP  (cytosol)

23. Guanine aminohydrolase, EC 3.5.4.3
   H2O + H+ + Guanine → NH3 + XAN  (cytosol)

24. Xanthosine:orthophosphate ribosyltransferase, EC 2.4.2.1
   Phosphate + H+ + Xanthosine ⇌ XAN + Ribose 1-phosphate  (cytosol)

25. Adenosine:orthophosphate ribosyltransferase, EC 2.4.2.1
   Phosphate + H+ + Adenosine ⇌ Adenine + Ribose 1-phosphate  (cytosol)

26. Deoxyadenosine:orthophosphate ribosyltransferase, EC 2.4.2.1, 2.4.2.4
   Phosphate + H+ + Deoxyadenosine ⇌ Adenine + deoxyribose-1-phosphate  (cytosol)

27. Deoxyguanosine:orthophosphate ribosyltransferase, EC 2.4.2.1, 2.4.2.4
   Phosphate + H+ + Deoxyguanosine ⇌ Guanine + deoxyribose-1-phosphate  (cytosol)

28. Deoxyinosine:orthophosphate ribosyltransferase, EC 2.4.2.1, 2.4.2.4
   Phosphate + H+ + Deoxyinosine ⇌ HYXN + deoxyribose-1-phosphate  (cytosol)

29. inosine:orthophosphate ribosyltransferase, EC 2.4.2.1, 2.4.2.15
   Phosphate + H+ + Inosine ⇌ HYXN + Ribose 1-phosphate  (cytosol)

30. Xanthosine-5'-phosphate:L-glutamine amido-ligase (AMP-forming), EC 6.3.5.2
   H2O + ATP + L-Glutamine + XMP → PPi + AMP + L-Glutamate + H+ + GMP  (cytosol)

31. Xanthosine 5'-phosphate phosphohydrolase, EC 3.1.3.5, 3.1.3.5
   H2O + XMP → Phosphate + H+ + Xanthosine  (cytosol)

32. IMP:L-aspartate ligase (GDP-forming), EC 6.3.4.4
   GTP + L-Aspartate + IMP ⇌ Phosphate + GDP + 2 H+ + Adenylosuccinate  (cytosol)

33. N6-(1,2-Dicarboxyethyl)AMP AMP-lyase, EC 4.3.2.2
   Adenylosuccinate ⇌ AMP + Fumarate  (cytosol)

34. 1-(5'-Phosphoribosyl)-5-amino-4-(N-succinocarboxamide)-imidazole, EC 4.3.2.2
   SAICAR ⇌ Fumarate + AICAR  (cytosol)

35. Adenosine 5'-monophosphate phosphohydrolase, EC 3.1.3.5, 3.1.3.5
   H2O + AMP → Phosphate + H+ + Adenosine  (cytosol)

36. Guanosine 5'-triphosphate pyrophosphohydrolase, EC 3.6.1.8, 3.6.1.19
   H2O + GTP → PPi + GMP  (cytosol)

37. ATP:GTP 3'-pyrophosphotransferase, EC 2.7.6.5
   ATP + GTP → AMP + Guanosine 5'-triphosphate,3'-diphosphate  (cytosol)

38. GTP:pyruvate O2-phosphotransferase, EC 2.7.1.40
   GDP + Phosphoenolpyruvate → Pyruvate + GTP  (cytosol)

39. GTP pyrophosphate-lyase (cyclizing), EC 4.6.1.1, 4.6.1.2
   GTP → PPi + cGMP  (cytosol)

40. Inosine 5'-triphosphate pyrophosphohydrolase, EC 3.6.1.8, 3.6.1.19
   H2O + ITP → PPi + IMP  (cytosol)

41. ADPribose ribophosphohydrolase, EC 3.6.1.13
   H2O + ADPribose → AMP + ribose-5-phosphate  (cytosol)

42. 5-Phosphoribosylamine:pyrophosphate phosphoribosyltransferase, EC 2.4.2.14
   H2O + L-Glutamine + PRPP → PPi + L-Glutamate + 5-Phosphoribosylamine  (cytosol)

43. 5-Phospho-D-ribosylamine:glycine ligase (ADP-forming), EC 6.3.4.13
   ATP + Glycine + 5-Phosphoribosylamine → ADP + Phosphate + H+ + GAR  (cytosol)

44. XTP pyrophosphohydrolase, EC 3.6.1.19
   H2O + XTP → PPi + XMP  (cytosol)

45. 2'-Deoxyinosine-5'-triphosphate pyrophosphohydrolase, EC 3.6.1.19
   H2O + dITP → PPi + dIMP  (cytosol)

46. 2',3'-Cyclic AMP 3'-nucleotidohydrolase, EC 3.1.4.16
   H2O + 2',3'-Cyclic AMP → 3'-AMP  (cytosol)

47. 3'-Adenosine monophosphate phosphohydrolase, EC 3.1.3.6
   H2O + 3'-AMP → Phosphate + H+ + Adenosine  (cytosol)

48. 1-(5'-Phosphoribosyl)-5-amino-4-imidazolecarboxamide:pyrophosphate, EC 2.4.2.7
   PRPP + 5-Amino-4-imidazolecarboxyamide → PPi + AICAR  (cytosol)

49. 5'-Phosphoribosylformylglycinamide:L-glutamine amido-ligase, EC 6.3.5.3
   H2O + ATP + L-Glutamine + N-Formyl-GAR → ADP + Phosphate + L-Glutamate + H+ + 5'-Phosphoribosylformylglycinamidine  (cytosol)

50. 2-(Formamido)-N1-(5-phosphoribosyl)acetamidine cyclo-ligase, EC 6.3.3.1
   ATP + 5'-Phosphoribosylformylglycinamidine ⇌ ADP + Phosphate + H+ + AIR  (cytosol)

51. 2',3'-Cyclic GMP 3'-nucleotidohydrolase, EC 3.1.4.16
   H2O + 2',3'-Cyclic GMP → Gp  (cytosol)

52. Guanosine 3'-phosphate phosphohydrolase, EC 3.1.3.6
   H2O + Gp → Phosphate + H+ + Guanosine  (cytosol)

53. 5-carboxyamino-1-(5-phospho-D-ribosyl)imidazole carboxymutase, EC 5.4.99.18
   5'-Phosphoribosyl-4-carboxy-5-aminoimidazole → H+ + 5-phosphoribosyl-5-carboxyaminoimidazole  (cytosol)

54. Ribonucleotide reductase: GDP, EC 1.17.4.1
   GDP + trdrd → H2O + dGDP + trdox  (cytosol)

55. dATP:pyruvate O2-phosphotransferase, EC 2.7.1.40
   Phosphoenolpyruvate + dGDP → Pyruvate + dGTP  (cytosol)

56. 2'-Deoxyguanosine 5'-triphosphate pyrophosphohydrolase, EC 3.6.1.19
   H2O + dGTP → PPi + dGMP  (cytosol)

57. 2'-Deoxyguanosine 5'-monophosphate phosphohydrolase, EC 3.1.3.5, 3.1.3.5
   H2O + dGMP → Phosphate + H+ + Deoxyguanosine  (cytosol)

58. dGTP triphosphohydrolase, EC 3.1.5.1
   H+ + Deoxyguanosine + Triphosphate → H2O + dGTP  (cytosol)

59. ATP:(d)GMP phosphotransferase, EC 2.7.4.12, 2.7.4.8
   ATP + dGMP ⇌ ADP + dGDP  (cytosol)

60. Ribonucleotide reductase: GTP, EC 1.17.4.2
   GTP + trdrd → H2O + dGTP + trdox  (cytosol)